SO4tex (BioSystemsUM/BioISO): Cofactor and Prosthetic Group Biosynthesis (part 2 of 2)
Organism: Escherichia coli str. K-12 substr. MG1655
219 reactions and 179 genes.

- 4 H+ + Uroporphyrinogen III => 4 CO2 + Coproporphyrinogen III in the cytoplasm. uroporphyrinogen decarboxylase (uroporphyrinogen III) (EC 4.1.1.37), encoded by hemE [b3997].
- Coproporphyrinogen III + 2 H+ + O2 => 2 CO2 + 2 H2O + Protoporphyrinogen IX in the cytoplasm. coproporphyrinogen oxidase (O2 required) (EC 1.3.3.3), encoded by hemF [b2436].
- 1.5 O2 + Protoporphyrinogen IX => 3 H2O + Protoporphyrin in the cytoplasm. protoporphyrinogen oxidase (aerobic) (EC 1.3.3.4), encoded by hemG [b3850].
- 3 Fumarate + Protoporphyrinogen IX => Protoporphyrin + 3 Succinate in the cytoplasm. protoporphyrinogen oxidase (anaerobic) (EC 1.3.3.4), encoded by hemG [b3850].
- 2 S-Adenosyl-L-methionine + Coproporphyrinogen III => 2 CO2 + 2 5'-Deoxyadenosine + 2 L-Methionine + Protoporphyrinogen IX in the cytoplasm. Oxygen Independent coproporphyrinogen-III oxidase (EC 1.3.98.3, 1.3.99.22), encoded by hemN [b3867].
- L-Glutamate + 2-Oxo-3-hydroxy-4-phosphobutanoate <=> 2-Oxoglutarate + O-Phospho-4-hydroxy-L-threonine in the cytoplasm. O-Phospho-4-hydroxy-L-threonine:2-oxoglutarate aminotransferase (EC 2.6.1.52), encoded by serC [b0907].
- 2-Oxoglutarate + H+ + Isochorismate => 2-succinyl-5-enolpyruvyl-6-hydroxy-3-cyclohexene-1-carboxylate + CO2 in the cytoplasm. 2-succinyl-5-enolpyruvyl-6-hydroxy-3-cyclohexene-1-carboxylate synthase (EC 2.2.1.9), encoded by menD [b2264].
- 2-succinyl-5-enolpyruvyl-6-hydroxy-3-cyclohexene-1-carboxylate => 2-Succinyl-6-hydroxy-2,4-cyclohexadiene-1-carboxylate + Pyruvate in the cytoplasm. 2-succinyl-6-hydroxy-2,4-cyclohexadiene 1-carboxylate synthase (EC 4.2.99.20), encoded by menH [b2263].
- 2-Succinyl-6-hydroxy-2,4-cyclohexadiene-1-carboxylate => H2O + o-Succinylbenzoate in the cytoplasm. O-succinylbenzoate-CoA synthase (EC 4.2.1.113), encoded by menC [b2261].
- ATP + CoA + o-Succinylbenzoate => AMP + Diphosphate + O-Succinylbenzoyl-CoA in the cytoplasm. o-succinylbenzoate-CoA ligase (EC 6.2.1.26), encoded by menE [b2260].
- H+ + O-Succinylbenzoyl-CoA => 1,4-dihydroxy-2-napthoyl-CoA + H2O in the cytoplasm. 1,4-dihydroxy-2-napthoyl-CoA synthase, encoded by menB [b2262].
- 1,4-dihydroxy-2-napthoyl-CoA + H2O => CoA + 1,4-Dihydroxy-2-naphthoate + H+ in the cytoplasm. 1,4-dihydroxy-2-napthoyl-CoA thioesterase, encoded by ybgC [b0736].
- H2O + O-Phospho-4-hydroxy-L-threonine => 4-Hydroxy-L-threonine + Phosphate in the cytoplasm. 4-Hydroxy-L-threonine synthase (EC 4.2.3, 4.2.3.1), encoded by thrC [b0004].
- 5-amino-1-(5-phospho-D-ribosyl)imidazole + H2O + NAD+ => 4-Amino-2-methyl-5-phosphomethylpyrimidine + 2 Formate + 3 H+ + NADH in the cytoplasm. 4-amino-2-methyl-5-phosphomethylpyrimidine synthetase, encoded by thiC [b3994].
- 4-Amino-2-methyl-5-phosphomethylpyrimidine + ATP => 2-Methyl-4-amino-5-hydroxymethylpyrimidine diphosphate + ADP in the cytoplasm. phosphomethylpyrimidine kinase (EC 2.7.4.7), encoded by thiD [b2103].
- 2-Methyl-4-amino-5-hydroxymethylpyrimidine diphosphate + H2O => 4-Amino-2-methyl-5-phosphomethylpyrimidine + H+ + Phosphate in the cytoplasm. 2-Methyl-4-amino-5-hydroxymethylpyrimidine diphosphatase, encoded by cof [b0446] or nudJ [b1134].
- L-Aspartate + H+ => beta-Alanine + CO2 in the cytoplasm. aspartate 1-decarboxylase (EC 4.1.1.11), encoded by panD [b0131].
- beta-Alanine + ATP + (R)-Pantoate => AMP + H+ + (R)-Pantothenate + Diphosphate in the cytoplasm. pantothenate synthase (EC 6.3.2.1), encoded by panC [b0133].
- ATP + (R)-Pantothenate => D-4'-Phosphopantothenate + ADP + H+ in the cytoplasm. pantothenate kinase (EC 2.7.1.33), encoded by coaA [b3974].
- D-4'-Phosphopantothenate + CTP + L-Cysteine => N-((R)-4-Phosphopantothenoyl)-L-cysteine + CMP + H+ + Diphosphate in the cytoplasm. phosphopantothenate-cysteine ligase (EC 6.3.2.5), encoded by dfp [b3639].
- N-((R)-4-Phosphopantothenoyl)-L-cysteine + H+ => CO2 + Pantetheine 4'-phosphate in the cytoplasm. phosphopantothenoylcysteine decarboxylase (EC 4.1.1.36), encoded by dfp [b3639].
- ATP + H+ + Pantetheine 4'-phosphate => Dephospho-CoA + Diphosphate in the cytoplasm. pantetheine-phosphate adenylyltransferase (EC 2.7.7.3), encoded by coaD [b3634].
- ATP + Dephospho-CoA => ADP + CoA + H+ in the cytoplasm. dephospho-CoA kinase (EC 2.7.1.24), encoded by coaE [b0103].
- ATP + Dephospho-CoA => 2'-(5''-triphosphoribosyl)-3'-dephospho-CoA + Adenine in the cytoplasm. triphosphoribosyl-dephospho-CoA synthase (EC 2.4.2.52), encoded by citG [b0613].
- L-Aspartate + Ubiquinone-8 => H+ + Iminoaspartate + Ubiquinol-8 in the cytoplasm. L-aspartate oxidase, encoded by nadB [b2574].
- Dihydroxyacetone phosphate + Iminoaspartate => 2 H2O + Phosphate + Quinolinate in the cytoplasm. quinolinate synthase (EC 2.5.1.72), encoded by nadA [b0750].
- 2 H+ + 5-Phospho-alpha-D-ribose 1-diphosphate + Quinolinate => CO2 + Nicotinate D-ribonucleotide + Diphosphate in the cytoplasm. nicotinate-nucleotide diphosphorylase (carboxylating) (EC 2.4.2.19), encoded by nadC [b0109].
- 5,6-Dimethylbenzimidazole + Nicotinate D-ribonucleotide => N1-(5-Phospho-alpha-D-ribosyl)-5,6-dimethylbenzimidazole + H+ + Nicotinate in the cytoplasm. Nicotinate-nucleotide dimethylbenzimidazole phosphoribosyltransferase (EC 2.4.2.21), encoded by cobT [b1991].
- N1-(5-Phospho-alpha-D-ribosyl)-5,6-dimethylbenzimidazole + H2O => Phosphate + N1-(alpha-D-ribosyl)-5,6-dimethylbenzimidazole in the cytoplasm. alpha-ribazole 5-phosphate phosphatase (EC 3.1.3.73), encoded by cobC [b0638].
- Adenosine-GDP-cobinamide + N1-(alpha-D-ribosyl)-5,6-dimethylbenzimidazole => Adenosylcobalamin + GMP + H+ in the cytoplasm. Adenosylcobalamin 5'-phosphate synthase (EC 2.7.8.26), encoded by cobS [b1992].
- ATP + Cob(I)alamin + H+ <=> Adenosylcobalamin + Inorganic triphosphate in the cytoplasm. cob(I)alamin adenosyltransferase (EC 2.5.1.17), encoded by btuR [b1270].
- ATP + Cobinamide + H+ <=> Adenosyl cobinamide + Inorganic triphosphate in the cytoplasm. Cobinamide adenyltransferase (EC 2.5.1.17), encoded by btuR [b1270].
- Adenosyl cobinamide + ATP => Adenosyl cobinamide phosphate + ADP + H+ in the cytoplasm. Adenosyl cobinamide kinase (EC 2.7.1.156), encoded by cobU [b1993].
- Adenosyl cobinamide phosphate + GTP + H+ => Adenosine-GDP-cobinamide + Diphosphate in the cytoplasm. Adenosyl cobinamide phosphate guanyltransferase (EC 2.7.7.62), encoded by cobU [b1993].
- ATP + H2O + Nicotinate + 5-Phospho-alpha-D-ribose 1-diphosphate => ADP + Nicotinate D-ribonucleotide + Phosphate + Diphosphate in the cytoplasm. nicotinic acid mononucleotide pyrophosphorylase (EC 2.4.2.11), encoded by pncB [b0931].
- L-Aspartate + Menaquinone 8 => H+ + Iminoaspartate + Menaquinol 8 in the cytoplasm. L-aspartate oxidase, encoded by nadB [b2574].
- L-Aspartate + Fumarate => H+ + Iminoaspartate + Succinate in the cytoplasm. L-aspartate oxidase (EC 1.5.99), encoded by nadB [b2574].
- L-Aspartate + O2 => H+ + Hydrogen peroxide + Iminoaspartate in the cytoplasm. L-aspartate oxidase (EC 1.4.3.16), encoded by nadB [b2574].
- d-biotin d-sulfoxide + H+ + NADH => Biotin + H2O + NAD+ in the cytoplasm. Biotin sulfoxide reductase, encoded by bisC [b3551].
- d-biotin d-sulfoxide + H+ + NADPH => Biotin + H2O + NADP+ in the cytoplasm. Biotin sulfoxide reductase (EC 1.-.-.-), encoded by bisC [b3551].
- chorismate => 4-Hydroxybenzoate + Pyruvate in the cytoplasm. Chorismate pyruvate lyase (EC 4.1.3.40), encoded by ubiC [b4039].
- GTP + H2O => cyclic pyranopterin monophosphate + Diphosphate in the cytoplasm. cyclic pyranopterin monophosphate synthase (EC 4.1.99.18), encoded by moaA [b0781] and moaC [b0783].
- D-Ribulose 5-phosphate => 3,4-dihydroxy-2-butanone 4-phosphate + Formate + H+ in the cytoplasm. 3,4-Dihydroxy-2-butanone-4-phosphate synthase (EC 4.1.99.12), encoded by ribB [b3041].
- 4-(1-D-Ribitylamino)-5-aminouracil + 3,4-dihydroxy-2-butanone 4-phosphate => 6,7-Dimethyl-8-(1-D-ribityl)lumazine + 2 H2O + Phosphate in the cytoplasm. riboflavin synthase (EC 2.5.1.9), encoded by ribC [b1662].
- 2 6,7-Dimethyl-8-(1-D-ribityl)lumazine => 4-(1-D-Ribitylamino)-5-aminouracil + Riboflavin in the cytoplasm. riboflavin synthase (EC 2.5.1.9), encoded by ribE [b0415].
- H+ + NADPH + Riboflavin => NADP+ + Reduced riboflavin in the cytoplasm. flavin reductase (EC 1.5.1.30), encoded by fre [b3844] or (cysI [b2763] and cysJ [b2764]).
- H+ + NADH + Riboflavin => NAD+ + Reduced riboflavin in the cytoplasm. flavin reductase (NAD) (EC 1.5.1.30), encoded by fre [b3844].
- ATP + Riboflavin => ADP + FMN + H+ in the cytoplasm. riboflavin kinase (EC 2.7.1.26), encoded by ribF [b0025].
- ATP + FMN + H+ => FAD + Diphosphate in the cytoplasm. FMN adenylyltransferase (EC 2.7.7.2), encoded by ribF [b0025].
- FMN + H+ + NADH => Reduced FMN + NAD+ in the cytoplasm. FMN reductase (EC 1.5.1.-, 1.5.1.36, 1.5.1.39), encoded by ssuE [b0937] or fre [b3844].
- FMN + H+ + NADPH => Reduced FMN + NADP+ in the cytoplasm. FMN reductase (EC 1.5.1.-, 1.5.1.38, 1.5.1.39), encoded by fre [b3844] or ssuE [b0937] or (cysI [b2763] and cysJ [b2764]).
- 2,3-dihydroxybenzoylserine + H2O => 2,3-Dihydroxybenzoate + L-Serine in the cytoplasm. 2,3-dihydroxybenzoylserine hydrolase, no gene assigned.
- 2,3-Dihydro-2,3-dihydroxybenzoate + NAD+ <=> 2,3-Dihydroxybenzoate + H+ + NADH in the cytoplasm. 2,3-dihydro-2,3-dihydroxybenzoate dehydrogenase (EC 1.3.1.28), encoded by entA [b0596].
- 2,3-Dihydroxybenzoate + ATP + H+ => (2,3-Dihydroxybenzoyl)adenylate + Diphosphate in the cytoplasm. 2,3-dihydroxybenzoate adenylate synthase (EC 2.7.7.58), encoded by entE [b0594].
- 3 (2,3-Dihydroxybenzoyl)adenylate + 3 L-seryl-AMP => 6 AMP + Enterochelin + 9 H+ in the cytoplasm. enterochelin synthase, encoded by entD [b0583].
- ATP + H+ + L-Serine <=> Diphosphate + L-seryl-AMP in the cytoplasm. (L-seryl)adenylate synthase, encoded by entF [b0586].
- ATP + 1-deoxy-D-xylulose => ADP + 1-deoxy-D-xylulose 5-phosphate + H+ in the cytoplasm. 1-Deoxy-D-xylulose kinase (EC 2.7.1), encoded by xylB [b3564].
- D-Erythrose 4-phosphate + H2O + NAD+ <=> 4-Phospho-D-erythronate + 2 H+ + NADH in the cytoplasm. Erythrose 4-phosphate dehydrogenase (EC 1.2.1.72), encoded by epd [b2927] or gapA [b1779].
- 4-Phospho-D-erythronate + NAD+ <=> H+ + NADH + 2-Oxo-3-hydroxy-4-phosphobutanoate in the cytoplasm. Erythronate 4-phosphate (4per) dehydrogenase (EC 1.1.1.290), encoded by pdxB [b2320].
- FAD + H+ + NADH => FADH2 + NAD+ in the cytoplasm. FAD reductase (EC 1.5.1.36, 1.5.1.37, 1.5.1.45), encoded by fre [b3844].
- FAD + H+ + NADPH => FADH2 + NADP+ in the cytoplasm. FAD reductase (EC 1.5.1.30, 1.5.1.45), encoded by cysI [b2763] and cysJ [b2764].
- ATP + GDP => AMP + H+ + Guanosine 3',5'-bis(diphosphate) in the cytoplasm. GDP diphosphokinase (EC 2.7.6.5), encoded by relA [b2784] or spoT [b3650].
- H2O + Guanosine 3',5'-bis(diphosphate) => GDP + Diphosphate in the cytoplasm. guanosine-3',5'-bis(diphosphate) 3'-diphosphatase (EC 3.1.7.2), encoded by spoT [b3650].
- Reduced glutathione + H2O => Cys-Gly + L-Glutamate in the periplasm. glutathione hydralase (periplasmic) (EC 3.4.19, 3.4.19.13), encoded by ggt [b3447].
- GTP + H2O => 2-Amino-4-hydroxy-6-(erythro-1,2,3-trihydroxypropyl)dihydropteridine triphosphate + Formate + H+ in the cytoplasm. GTP cyclohydrolase I (EC 3.5.4.16), encoded by folE [b2153].
- 2-Amino-4-hydroxy-6-(erythro-1,2,3-trihydroxypropyl)dihydropteridine triphosphate + H2O => Acetaldehyde + 6-carboxy-5,6,7,8-tetrahydropterin + H+ + Inorganic triphosphate in the cytoplasm. 6-carboxy-5,6,7,8-tetrahydropterin synthase (EC 4.1.2.50), encoded by queD [b2765].
- 6-carboxy-5,6,7,8-tetrahydropterin + H+ => 7-deaza-7-carboxyguanine + Ammonium in the cytoplasm. 7-deaza-7-carboxyguanine synthase (EC 4.3.99.3), no gene assigned.
- ATP + 7-deaza-7-carboxyguanine + Ammonium => ADP + H+ + H2O + Phosphate + 7-cyano-7-carbaguanine in the cytoplasm. 7-cyano-7-carbaguanine synthase (EC 6.3.4.20), encoded by queC [b0444].
- 3 H+ + 2 NADPH + 7-cyano-7-carbaguanine => 2 NADP+ + 7-aminomethyl-7-deazaguanine in the cytoplasm. 7-cyano-7-deazaguanine reductase (EC 1.7.1.13), encoded by queF [b2794].
- 2-Amino-4-hydroxy-6-(erythro-1,2,3-trihydroxypropyl)dihydropteridine triphosphate <=> dihydromonapterin-triphosphate in the cytoplasm. dihydroneopterin triphosphate 2'-epimerase (EC 5.1.99.), encoded by folX [b2303].
- 2-Amino-4-hydroxy-6-(erythro-1,2,3-trihydroxypropyl)dihydropteridine triphosphate + H2O => Dihydroneopterin monophosphate + H+ + Diphosphate in the cytoplasm. Dihydroneopterin triphosphate pyrophosphatase (EC 3.6.1.67), encoded by mutT [b0099] or nudB [b1865].
- Dihydroneopterin monophosphate + H2O => Dihydroneopterin + Phosphate in the cytoplasm. Dihydroneopterin monophosphate dephosphorylase (EC 3.6.1, 3.6.1.-), no gene assigned.
- Dihydroneopterin <=> 6-hydroxymethyl dihydropterin + Glycolaldehyde in the cytoplasm. dihydroneopterin aldolase reversible (EC 4.1.2.25), encoded by folB [b3058].
- 6-hydroxymethyl dihydropterin + ATP => 6-hydroxymethyl-dihydropterin pyrophosphate + AMP + H+ in the cytoplasm. 6-hydroxymethyl-dihydropterin pyrophosphokinase (EC 2.7.6.3), encoded by folK [b0142].
- Dihydroneopterin <=> Dihydromonapterin in the cytoplasm. Dihydroneopterin epimerase, encoded by folB [b3058].
- Dihydromonapterin + H+ + NADPH => NADP+ + Tetrahydromonapterin in the cytoplasm. Dihydromonapterin reductase, encoded by folM [b1606].
- GTP + 3 H2O => 2,5-Diamino-6-(ribosylamino)-4-(3H)-pyrimidinone 5'-phosphate + Formate + 2 H+ + Diphosphate in the cytoplasm. GTP cyclohydrolase II (25drapp) (EC 3.5.4.25), encoded by ribA [b1277].
- 2,5-Diamino-6-(ribosylamino)-4-(3H)-pyrimidinone 5'-phosphate + H+ + H2O => 5-Amino-6-(5'-phosphoribosylamino)uracil + Ammonium in the cytoplasm. diaminohydroxyphosphoribosylaminopryrimidine deaminase (25drapp) (EC 3.5.4.26), encoded by ribD [b0414].
- 5-Amino-6-(5'-phosphoribosylamino)uracil + H+ + NADPH => 5-Amino-6-(5'-phosphoribitylamino)uracil + NADP+ in the cytoplasm. 5-amino-6-(5-phosphoribosylamino)uracil reductase (EC 1.1.1.193), encoded by ribD [b0414].
- 5-Amino-6-(5'-phosphoribitylamino)uracil + H2O => 4-(1-D-Ribitylamino)-5-aminouracil + Phosphate in the cytoplasm. pyrimidine phosphatase (EC 3.1.3.-, 3.1.3.104), no gene assigned.
- ATP + GTP => AMP + Guanosine 3'-diphosphate 5'-triphosphate + H+ in the cytoplasm. GTP diphosphokinase (EC 2.7.6.5), encoded by relA [b2784].
- Guanosine 3'-diphosphate 5'-triphosphate + H2O => GTP + Diphosphate in the cytoplasm. guanosine 3'-diphosphate 5'-triphosphate 3'-diphosphatase (EC 3.1.7.2), encoded by spoT [b3650].
- Guanosine 3'-diphosphate 5'-triphosphate + H2O => H+ + Phosphate + Guanosine 3',5'-bis(diphosphate) in the cytoplasm. guanosine-5'-triphosphate,3'-diphosphate diphosphatase (EC 3.6.1.40), encoded by gpp [b3779].
- 4-Methyl-5-(2-hydroxyethyl)-thiazole + ATP => 4-Methyl-5-(2-phosphoethyl)-thiazole + ADP + H+ in the cytoplasm. hydroxyethylthiazole kinase (EC 2.7.1.50), encoded by thiM [b2104].
- 4-Amino-5-hydroxymethyl-2-methylpyrimidine + ATP => 4-Amino-2-methyl-5-phosphomethylpyrimidine + ADP + H+ in the cytoplasm. hydroxymethylpyrimidine kinase (ATP) (EC 2.7.1.49), encoded by thiD [b2103] or pdxK [b2418].
- chorismate <=> Isochorismate in the cytoplasm. isochorismate synthase (EC 5.4.99.6), encoded by menF [b2265].
- H2O + Isochorismate => 2,3-Dihydro-2,3-dihydroxybenzoate + Pyruvate in the cytoplasm. isochorismatase (EC 3.3.2.1), encoded by entB [b0595].
- chorismate => Isochorismate in the cytoplasm. Isochorismate Synthase, encoded by entC [b0593].
- ATP + Lipoate => lipoyl-AMP + Diphosphate in the cytoplasm. Lipoate-ATP adenylate transferase (EC 2.7.7.63, 6.3.1.20), encoded by lplA [b4386].
- lipoyl-AMP => AMP + lipoate (protein bound) in the cytoplasm. Lipoyl-adenylate protein ligase, encoded by lplA [b4386].
- H+ + Octanoyl-ACP (n-C8:0ACP) => acyl carrier protein + octanoate (protein bound) in the cytoplasm. Lipoyl(octanoyl) transferase, encoded by lipB [b0630].
- S-Adenosyl-L-methionine + Malonyl-CoA => S-Adenosyl-L-homocysteine + malonyl-CoA methyl ester in the cytoplasm. Malonyl-CoA methyltransferase, encoded by bioC [b0777].
- H+ + Malonyl-[acyl-carrier protein] + malonyl-CoA methyl ester => CO2 + CoA + 3-Oxo-glutaryl-[acyl-carrier protein] methyl ester in the cytoplasm. 3-Oxo-glutaryl-[ACP] methyl ester synthase, encoded by fabH [b1091].
- H+ + NADPH + 3-Oxo-glutaryl-[acyl-carrier protein] methyl ester => 3-Hydroxyglutaryl-[acyl-carrier protein] methyl ester + NADP+ in the cytoplasm. 3-Oxo-glutaryl-[ACP] methyl ester reductase (EC 1.1.1.100), encoded by fabG [b1093].
- 3-Hydroxyglutaryl-[acyl-carrier protein] methyl ester => Enoylglutaryl-[acyl-carrier protein] methyl ester + H2O in the cytoplasm. 3-Oxo-glutaryl-[ACP] methyl ester dehydratase (EC 4.2.1.59), encoded by fabZ [b0180].
- Enoylglutaryl-[acyl-carrier protein] methyl ester + H+ + NADPH => Glutaryl-[acyl-carrier protein] methyl ester + NADP+ in the cytoplasm. Enoylglutaryl-[ACP] methyl ester reductase (EC 1.3.1.10), encoded by fabI [b1288].
- Glutaryl-[acyl-carrier protein] methyl ester + H+ + Malonyl-[acyl-carrier protein] => acyl carrier protein + CO2 + 3-Oxo-pimeloyl-[acyl-carrier protein] methyl ester in the cytoplasm. 3-Oxo-pimeloyl-[ACP] methyl ester synthase (EC 2.3.1.41), encoded by fabB [b2323].
- H+ + NADPH + 3-Oxo-pimeloyl-[acyl-carrier protein] methyl ester => 3-Hydroxypimeloyl-[acyl-carrier protein] methyl ester + NADP+ in the cytoplasm. 3-Oxo-pimeloyl-[ACP] methyl ester reductase (EC 1.1.1.100), encoded by fabG [b1093].
- 3-Hydroxypimeloyl-[acyl-carrier protein] methyl ester => Enoylpimeloyl-[acyl-carrier protein] methyl ester + H2O in the cytoplasm. 3-Oxo-pimeloyl-[ACP] methyl ester dehydratase (EC 4.2.1.59), encoded by fabZ [b0180].
- Enoylpimeloyl-[acyl-carrier protein] methyl ester + H+ + NADPH => NADP+ + Pimeloyl-[acyl-carrier protein] methyl ester in the cytoplasm. Enoylpimeloyl-[ACP] methyl ester reductase (EC 1.3.1.10), encoded by fabI [b1288].
- H2O + Pimeloyl-[acyl-carrier protein] methyl ester => Methanol + Pimeloyl-[acyl-carrier protein] in the cytoplasm. Pimeloyl-[ACP] methyl ester esterase (EC 3.1.1.85), encoded by bioH [b3412].
- 3-Methyl-2-oxobutanoate + H2O + 5,10-Methylenetetrahydrofolate => 2-Dehydropantoate + 5,6,7,8-Tetrahydrofolate in the cytoplasm. 3-methyl-2-oxobutanoate hydroxymethyltransferase (EC 2.1.2.11), encoded by panB [b0134].
- 2-Dehydropantoate + H+ + NADPH => NADP+ + (R)-Pantoate in the cytoplasm. 2-dehydropantoate 2-reductase (EC 1.1.1.169), encoded by panE [b0425] or ilvC [b3774].
- H2O + NAD+ => AMP + 2 H+ + NMN in the cytoplasm. NAD diphosphatase (EC 3.6.1.22), encoded by nudC [b3996] or ligA [b2411].
- ATP + H+ + NMN => NAD+ + Diphosphate in the cytoplasm. nicotinamide-nucleotide adenylyltransferase (EC 2.7.7.1), encoded by nadR [b4390] or nadD [b0639].
- H2O + NMN => Ammonium + Nicotinate D-ribonucleotide in the cytoplasm. nicotinamide-nucleotide amidase (EC 3.5.1.42), no gene assigned.
- H2O + NMN => H+ + Nicotinamide + alpha-D-Ribose 5-phosphate in the cytoplasm. NMN nucleosidase (EC 3.2.2.14), no gene assigned.
- H2O + Nicotinamide => Nicotinate + Ammonium in the cytoplasm. nicotinamidase (EC 3.5.1.19), encoded by pncA [b1768].
- ATP + NAD+ => ADP + H+ + NADP+ in the cytoplasm. NAD kinase (EC 2.7.1.23), encoded by nadK [b2615].
- H2O + NAD+ => ADPribose + H+ + Nicotinamide in the cytoplasm. NAD nucleosidase (EC 3.2.2.5), no gene assigned.
- H2O + NADP+ => NAD+ + Phosphate in the cytoplasm. NADP phosphatase (EC 3.1.3.-, 3.1.3.1, 3.1.3.2), no gene assigned.
- ATP + Deamino-NAD+ + Ammonium => AMP + H+ + NAD+ + Diphosphate in the cytoplasm. NAD synthase (nh3) (EC 6.3.1.5), encoded by nadE [b1740].
- ATP + H+ + octanoate (n-C8:0) => AMP + octanoate (protein bound) + Diphosphate in the cytoplasm. Octanoate non-lipoylated apo domain ligase, encoded by lplA [b4386].
- ATP + Thiamin => ADP + H+ + Thiamin monophosphate in the cytoplasm. thiamine kinase (EC 2.7.1.89), encoded by thiK [b1106].
- S-Adenosyl-L-methionine + NADPH + L-Tyrosine => p-Cresol + 5'-Deoxyadenosine + dehydroglycine + H+ + L-Methionine + NADP+ in the cytoplasm. tyrosine lyase (EC 4.1.99.19), encoded by thiG [b3991].